workspace (SysBioChalmers/LiverCellMetabolismSimulation): O-glycan metabolism
Organism: Homo sapiens
18 reactions and 33 genes.

reaction | equation | compartment | EC | gene rule | PMID
HMR 7197 | serine -> [protein]-L-serine + H2O | cytosol | - | - | -
HMR_7436 | [protein]-L-serine + UDP-N-acetyl-D-galactosamine -> Tn-antigen + UDP | Golgi apparatus | 2.4.1.41 | GALNT16 or GALNTL5 or GALNT7 or GALNT18 or GALNT3 or GALNT12 or GALNT8 or GALNT15 or GALNT5 or GALNT6 or GALNT1 or GALNT2 or GALNT13 or GALNT14 or GALNT10 or GALNTL6 or GALNT11 or GALNT9 or GALNT17 or GALNT4 or POC1B-GALNT4 | -
HMR_7174 | Tn-antigen + UDP-N-acetylglucosamine -> core 3 + UDP | Golgi apparatus | 2.4.1.147 | B3GNT6 | -
HMR_7175 | core 3 + UDP-N-acetylglucosamine -> core 4 + UDP | Golgi apparatus | 2.4.1.148 | GCNT3 or B3GNT6 | -
Beta-1, 3-Galactosyl-O-Glycosyl-Glycoprotein Beta-1, 6-N-Acetylglucosaminyltransferase | Tn-antigen + UDP-N-acetylglucosamine -> G00031 + UDP | Golgi apparatus | 2.4.1.102 | GCNT3 or GCNT4 or GCNT1 | -
HMR 7181 | G00031 + UDP-galactose -> G00032 + UDP | Golgi apparatus | 2.4.1.- | B4GALT5 | -
HMR_7183 | CMP-N-acetylneuraminate + Tn-antigen -> CMP + sialyl-Tn antigen | Golgi apparatus | 2.4.99.3 | ST6GALNAC1 | -
HMR_7438 | Tn-antigen + UDP-galactose -> T-antigen + UDP | Golgi apparatus | 2.4.1.122 | C1GALT1 or C1GALT1C1 | -
HMR_7171 | CMP-N-acetylneuraminate + T-antigen -> CMP + sialyl-T antigen | Golgi apparatus | 2.4.99.4 | ST3GAL1 or ST3GAL4 or ST3GAL2 | -
HMR_7172 | CMP-N-acetylneuraminate + sialyl-T antigen -> CMP + disialyl-T antigen | Golgi apparatus | 2.4.99.3 | ST6GALNAC1 | -
HMR_7440 | T-antigen + UDP-N-acetylglucosamine -> core 2 + UDP | Golgi apparatus | 2.4.1.102 | GCNT3 or GCNT4 or GCNT1 | -
HMR_8255 | core 2 + UDP-N-acetylglucosamine -> glcnac-alpha-1,4-core 2 + UDP | Golgi apparatus | 2.4.1.- | A4GNT | -
HMR_8254 | T-antigen + UDP-N-acetylglucosamine -> glcnac-alpha-1,4-core 1 + UDP | Golgi apparatus | 2.4.1.- | A4GNT | -
HMR_8256 | Tn-antigen + UDP-N-acetyl-D-galactosamine -> core 5 + UDP | Golgi apparatus | - | - | -
HMR_8257 | Tn-antigen + UDP-N-acetylglucosamine -> core 6 + UDP | Golgi apparatus | - | GCNT1 | -
HMR_8258 | core 6 + UDP-galactose -> F1alpha + UDP | Golgi apparatus | - | - | -
HMR_8260 | Tn-antigen + UDP-N-acetyl-D-galactosamine -> core 7 + UDP | Golgi apparatus | - | - | -
HMR_8261 | Tn-antigen + UDP-galactose -> core 8 + UDP | Golgi apparatus | - | - | -